Pathway: Integrated stress response (ISR) signaling pathway - Campylobacter coli FB1
KEGG pathway ccof04156
Organism: Campylobacter coli FB1 (Prokaryotes > Bacteria > Campylobacterota > Campylobacter)
Projected from a reference pathway through KEGG orthologs, so not all of it need apply to this organism.
Class: Cellular Processes > Cell growth and death

## Genes
* htpG (VC76_02720): Chaperone protein HtpG [K04079]
* VC76_02915: tRNA-Met [K14230]
* VC76_06430: tRNA-Met [K14230]
* VC76_08510: tRNA-Met [K14230]
* dnaK (VC76_03660): Chaperone protein DnaK [K04043]
* groL (VC76_06020): 60 kDa chaperonin [K04077; EC 5.6.1.7]
